Bacterial chemotaxis - Bacillus cereus B4264
KEGG pathway bcb02030
Organism: Bacillus cereus B4264 (Prokaryotes > Bacteria > Bacilli > Bacillus)
Genes are placed on KEGG's reference pathway by orthology. The organism may not use every step.
Class: Cellular Processes > Cell motility

Chemotaxis is the process by which cells sense chemical gradients in their environment and then move towards more favorable conditions. In chemotaxis, events at the receptors control autophosphorylation of the CheA histidine kinase, and the phosphohistidine is the substrate for the response regulator CheY, which catalyzes the transfer of the phosphoryl group to a conserved aspartate. The resulting CheY-P can interact with the switch mechanism in the motor. This interaction causes a change in behavior, such as in direction or speed of rotation of flagella.

## Interactions and regulation (reference wiring, genes placed by orthology)
BCB4264_A1037 [cheA]/BCB4264_A1696 [cheA] activates BCB4264_A1695 [cheY] and BCB4264_A1723 [cheV] by phosphorylation.
BCB4264_A1695 [cheY] acts indirectly on the complex of BCB4264_A1697 [fliN]/BCB4264_A1728 [fliN]/BCB4264_A1730 [fliN] + BCB4264_A1729 [fliM] + fliG.
The complex of BCB4264_A1697 [fliN]/BCB4264_A1728 [fliN]/BCB4264_A1730 [fliN] + BCB4264_A1729 [fliM] + fliG acts indirectly on the complex of BCB4264_A1693 [motA]/BCB4264_A4621 [motA] + BCB4264_A1694 [motB]/BCB4264_A4620 [motB].
cheR/BCB4264_A1036 [cheR] activates and inhibits BCB4264_A0594 [mcp] group (BCB4264_A0594 [mcp], BCB4264_A0418 [mcp], BCB4264_A0613 [mcp], BCB4264_A0442 [mcp], BCB4264_A2011 [mcp], BCB4264_A0715 [mcp], BCB4264_A1178 [mcp], BCB4264_A3533 [mcp], BCB4264_A5185 [mcp], BCB4264_A5186 [mcp], BCB4264_A5156 [mcp], BCB4264_A5218 [mcp], BCB4264_A3394 [mcp]) by methylation.
BCB4264_A0594 [mcp] group activates BCB4264_A1037 [cheA]/BCB4264_A1696 [cheA].
BCB4264_A1697 [fliN]/BCB4264_A1728 [fliN]/BCB4264_A1730 [fliN] inhibits BCB4264_A1695 [cheY] by dephosphorylation.
D-Ribose activates rbsB.

## Genes
BCB4264_A0594: methyl-accepting chemotaxis protein [K03406]
BCB4264_A0418: methyl-accepting chemotaxis protein [K03406]
BCB4264_A0613: methyl-accepting chemotaxis protein [K03406]
BCB4264_A0442: methyl-accepting chemotaxis protein [K03406]
BCB4264_A2011: methyl-accepting chemotaxis protein [K03406]
BCB4264_A0715: methyl-accepting chemotaxis protein [K03406]
BCB4264_A1178: methyl-accepting chemotaxis protein [K03406]
BCB4264_A3533: methyl-accepting chemotaxis protein [K03406]
BCB4264_A5185: methyl-accepting chemotaxis protein [K03406]
BCB4264_A5186: methyl-accepting chemotaxis protein [K03406]
BCB4264_A5156: methyl-accepting chemotaxis protein [K03406]
BCB4264_A5218: methyl-accepting chemotaxis protein [K03406]
BCB4264_A3394: methyl-accepting chemotaxis protein [K03406]
rbsB (BCB4264_A0701): ribose ABC transporter, ribose-binding protein [K10439]
BCB4264_A1037: sensor histidine kinase/response regulator [K03407; EC 2.7.13.3]
BCB4264_A1696: chemotaxis protein CheA [K03407; EC 2.7.13.3]
BCB4264_A1695: chemotaxis response regulator [K03413]
BCB4264_A1723: chemotaxis protein CheV [K03415]
BCB4264_A1036: methyltransferase, CheR family [K00575; EC 2.1.1.80]
cheR (BCB4264_A1700): chemotaxis protein methyltransferase CheR [K00575; EC 2.1.1.80]
fliG (BCB4264_A1714): flagellar motor switch protein FliG [K02410]
BCB4264_A1729: putative flagellar motor switch protein FliM [K02416]
BCB4264_A1697: putative flagellar motor switch protein [K02417]
BCB4264_A1728: flagellar motor switch protein FliN domain protein [K02417]
BCB4264_A1730: putative flagellar motor switch protein FliN [K02417]
BCB4264_A1693: putative chemotaxis protein MotA [K02556]
BCB4264_A4621: chemotaxis protein MotA [K02556]
BCB4264_A1694: putative chemotaxis protein MotB [K02557]
BCB4264_A4620: chemotaxis protein MotB [K02557]
